factor 430 biosynthesis in Pseudomonas putida KT2440
Subsystem of RA8 (SystemsBioinformatics/pub-data), a genome-scale metabolic model of Pseudomonas putida KT2440. It holds 3 reactions and 2 genes.

1. uroporphyrin-III (C2)-methyltransferase;uroporphyrinogen-III (C2)-methyltransferase;uroporphyrinogen-III C-methyltransferase;S-adenosyl-L-methionine:uroporphyrinogen-III C-methyltransferase (UROPORIIIMETHYLTRANSA-RXN)
   S-adenosyl-L-methionine + uroporphyrinogen-III => S-adenosyl-L-homocysteine + precorrin-1 + H+  (system)
   Genes: PP_2090 or PP_3999

2. S-adenosyl-L-methionine:precorrin-1 C-methyltransferase;uroporphyrinogen-III (C7)-methyltransferase;uroporphyrin-III (C7)-methyltransferase (RXN-8675)
   precorrin-1 + S-adenosyl-L-methionine => S-adenosyl-L-homocysteine + precorrin-2  (system)
   Genes: PP_2090 or PP_3999

3. precorrin-2 dehydrogenase (DIMETHUROPORDEHYDROG-RXN), EC 1.3.1.76
   precorrin-2 + NAD+ => NADH + 2 H+ + sirohydrochlorin  (system)
   Genes: PP_3999